Pathway: DNA replication - Arthrobacter sp. EM1
KEGG pathway arte03030
Organism: Arthrobacter sp. EM1 (Prokaryotes > Bacteria > Actinomycetota > Arthrobacter)
Projected from a reference pathway through KEGG orthologs, so not all of it need apply to this organism.
Only part of this genome's gene assignments is listed here.
Class: Genetic Information Processing > Replication and repair

A complex network of interacting proteins and enzymes is required for DNA replication. Generally, DNA replication follows a multistep enzymatic pathway. At the DNA replication fork, a DNA helicase (DnaB or MCM complex) precedes the DNA synthetic machinery and unwinds the duplex parental DNA in cooperation with the SSB or RPA. On the leading strand, replication occurs continuously in a 5 to 3 direction, whereas on the lagging strand, DNA replication occurs discontinuously by synthesis and joining of short Okazaki fragments. In prokaryotes, the leading strand replication apparatus consists of a DNA polymerase (pol III core), a sliding clamp (beta), and a clamp loader (gamma delta complex). The DNA primase (DnaG) is needed to form RNA primers. Normally, during replication of the lagging-strand DNA template, an RNA primer is removed either by an RNase H or by the 5 to 3 exonuclease activity of DNA pol I, and the DNA ligase joins the Okazaki fragments. In eukaryotes, three DNA polymerases (alpha, delta, and epsilon) have been identified. DNA primase forms a permanent complex with DNA polymerase alpha. PCNA and RFC function as a clamp and a clamp loader. FEN 1 and RNase H1 remove the RNA from the Okazaki fragments and DNA ligase I joins the DNA.

## Genes
* ligA (QI450_03660): DNA ligase (NAD+) [K01972; EC 6.5.1.2]
* dnaB (QI450_16135): replicative DNA helicase [K02314; EC 5.6.2.3]
* dnaG (QI450_03860): DNA primase [K02316; EC 2.7.7.101]
* polA (QI450_07765): DNA polymerase I [K02335; EC 2.7.7.7]
* dnaE (QI450_05035): DNA polymerase III subunit alpha [K02337; EC 2.7.7.7]
* dnaN (QI450_16415): DNA polymerase III subunit beta [K02338; EC 2.7.7.7]
* holA (QI450_08610): DNA polymerase III subunit delta [K02340; EC 2.7.7.7]
